One subsystem of all_models_refined (auz107/DS_Lab), a genome-scale metabolic model of Zea mays: 5 reactions and 5 genes.
The model file names no subsystems; reactions are grouped by the subsystem or pathway that their identifiers have in BiGG, VMH, KEGG or MetaCyc, so a group may be only a fragment of its pathway.

reaction | equation | compartment | EC | gene rule | PMID
S-Formylglutathione hydrolase | H2O + S-Formylglutathione <-> H+ + Formate + Glutathione | cytosol | - | LOC103634830 [GRMZM2G139600] | -
formate:NADP+ oxidoreductase | NADP+ + Formate <-> CO2 + NADPH | cytosol | - | LOC100304279 [GRMZM2G060156] | -
ATP:D-fructose-6-phosphate 1-phosphotransferase | ATP + D-Fructose 6-phosphate <-> ADP + 2 H+ + D-Fructose 1,6-bisphosphate | cytosol | - | LOC100274307 [GRMZM2G096020] | -
D-fructose-1,6-bisphosphate D-glyceraldehyde-3-phosphate-lyase (glycerone-phosphate-forming) | D-Glyceraldehyde 3-phosphate + Glycerone phosphate -> D-Fructose 1,6-bisphosphate | compartment p | - | LOC100283462 [GRMZM2G052266] | -
D-Fructose-1,6-bisphosphate 1-phosphohydrolase | H2O + D-Fructose 1,6-bisphosphate -> Orthophosphate + D-Fructose 6-phosphate | compartment p | - | LOC100279878 [GRMZM2G044629] | -

Genes: LOC100304279, LOC103634830, LOC100274307, LOC100279878, LOC100283462

Subsystem: Methane metabolism